Sucrose Metabolism in Thermoanaerobacter sp. X514
Subsystem of Thermoanaerobacter_sp._X514_SEED_model (yw595/SEED), a genome-scale metabolic model of Thermoanaerobacter sp. X514. It holds 3 reactions and 4 genes.

1. UTP:alpha-D-glucose-1-phosphate uridylyltransferase (rxn00213), EC 2.7.7.9
   UTP + Glucose-1-phosphate ⇌ PPi + UDP-glucose  (cytosol)
   Genes: peg.2182

2. ATP:D-glucose 6-phosphotransferase (rxn01169), EC 2.7.1.1
   ATP + beta-D-Glucose ⇌ ADP + beta-D-Glucose 6-phosphate  (cytosol)
   Genes: (peg.1036) or (peg.48) or (peg.969)

3. ATP:D-glucose 6-phosphotransferase (rxn00216), EC 2.7.1.2
   ATP + D-Glucose ⇌ ADP + D-glucose-6-phosphate  (cytosol)
   Genes: (peg.1036) or (peg.48) or (peg.969)

Genes: peg.2182, peg.1036, peg.48, peg.969